1965571.0 (lanl/friendlyNets): D-Glutamine and D-glutamate metabolism
Organism: Erysipelatoclostridium sp. An173
3 reactions and 3 genes.
The model file names no subsystems; reactions are grouped by the subsystem or pathway that their identifiers have in BiGG, VMH, KEGG or MetaCyc, so a group may be only a fragment of its pathway.

reaction | equation | compartment | EC | gene rule | PMID
rxn02286_c0: UDP-N-acetylmuramate:L-alanine ligase (ADP-forming) | UDP-MurNAc + ATP + L-Alanine => UDP-N-acetylmuramoyl-L-alanine + ADP + Phosphate + H+ | cytosol | 6.3.2.8 | WP_087370567.1 | -
rxn02008_c0: UDP-N-acetylmuramoyl-L-alanine:D-glutamate ligase(ADP-forming) | D-Glutamate + ATP + UDP-N-acetylmuramoyl-L-alanine => ADP + Phosphate + H+ + UDP-N-acetylmuramoyl-L-alanyl-D-glutamate | cytosol | 6.3.2.9 | WP_087370842.1 | -
rxn00193_c0: glutamate racemase | L-Glutamate <=> D-Glutamate | cytosol | 5.1.1.3 | WP_204215259.1 | -

Genes: WP_087370567.1, WP_087370842.1, WP_204215259.1